One subsystem of L_sakei_subsp_sakei (behzadk/ParaGEM), a genome-scale metabolic model of an organism or community that the file does not name: 65 reactions and 10 genes.
The model file names no subsystems; reactions are grouped by the subsystem or pathway that their identifiers have in BiGG, VMH, KEGG or MetaCyc, so a group may be only a fragment of its pathway.

1. Acyl-(acyl carrier protein):phosphate acyltransferase (C12:0)
   Dodecanoyl-ACP (n-C12:0ACP) + H+ + Phosphate => Acyl carrier protein + Dodecanoly-phosphate (n-C12:0)  (cytosol)
   Genes: KRK72035_1

2. Acyl-phosphate:glycerol-3-phosphate acyltransferase (C12:0)
   Dodecanoly-phosphate (n-C12:0) + Glycerol 3-phosphate => 1-dodecanoyl-sn-glycerol 3-phosphate + H+ + Phosphate  (cytosol)
   Genes: KRK72317_1

3. 1-tetradecanoyl-sn-glycerol 3-phosphate O-acyltransferase (n-C12:0), EC 2.3.1.51
   1-dodecanoyl-sn-glycerol 3-phosphate + Dodecanoyl-ACP (n-C12:0ACP) => Acyl carrier protein + 1,2-didodecanoyl-sn-glycerol 3-phosphate  (cytosol)

4. CDP-diacylglycerol synthetase (n-C12:0), EC 2.7.7.41
   CTP + H+ + 1,2-didodecanoyl-sn-glycerol 3-phosphate => CDP-1,2-didodecanoylglycerol + Diphosphate  (cytosol)
   Genes: KRK70272_1

5. Phosphatidylglycerol synthase (n-C12:0), EC 2.7.8.5
   CDP-1,2-didodecanoylglycerol + Glycerol 3-phosphate => CMP + H+ + Phosphatidylglycerophosphate (didodecanoyl, n-C12:0)  (cytosol)

6. Phosphatidylserine syntase (n-C12:0), EC 2.7.8.8
   CDP-1,2-didodecanoylglycerol + L-Serine => CMP + H+ + Phosphatidylserine (didodecanoyl, n-C12:0)  (cytosol)

7. Phosphatidylserine decarboxylase (n-C12:0), EC 4.1.1.65
   H+ + Phosphatidylserine (didodecanoyl, n-C12:0) => CO2 + Phosphatidylethanolamine (didodecanoyl, n-C12:0)  (cytosol)

8. Phosphatidate phosphatase (n-C12:0)
   H2O + 1,2-didodecanoyl-sn-glycerol 3-phosphate => 1,2-Diacyl-sn-glycerol (didodecanoyl, n-C12:0) + Phosphate  (cytosol)

9. Diacylglycerol kinase (n-C12:0)
   1,2-Diacyl-sn-glycerol (didodecanoyl, n-C12:0) + ATP => ADP + H+ + 1,2-didodecanoyl-sn-glycerol 3-phosphate  (cytosol)
   Genes: KRK71645_1 or KRK72213_1

10. Acyl-(acyl carrier protein):phosphate acyltransferase (C14:0)
   H+ + Myristoyl-ACP (n-C14:0ACP) + Phosphate => Acyl carrier protein + Tetradecanoyl-phosphate (n-C14:0)  (cytosol)
   Genes: KRK72035_1

11. Acylphosphatase (C14:0)
   H2O + Tetradecanoyl-phosphate (n-C14:0) => 2 H+ + Phosphate + Tetradecanoate (n-C14:0)  (cytosol)
   Genes: KRK71539_1

12. 2-acyl-glycerophospho-ethanolamine acyltransferase (n-C14:0)
   2-Acyl-sn-glycero-3-phosphoethanolamine (n-C14:0) + ATP + Tetradecanoate (n-C14:0) => AMP + Phosphatidylethanolamine (ditetradecanoyl, n-C14:0) + Diphosphate  (cytosol)

13. Acyl-(acyl carrier protein):phosphate acyltransferase (C14:1)
   H+ + Phosphate + Cis-tetradec-7-enoyl-[acyl-carrier protein] (n-C14:1) => Acyl carrier protein + Tetradecanoyl-phosphate (n-C14:1)  (cytosol)
   Genes: KRK72035_1

14. Acyl-phosphate:glycerol-3-phosphate acyltransferase (C14:1)
   Glycerol 3-phosphate + Tetradecanoyl-phosphate (n-C14:1) => 1-tetradec-7-enoyl-sn-glycerol 3-phosphate + H+ + Phosphate  (cytosol)
   Genes: KRK72317_1

15. 1-tetradec-7-enoyl-sn-glycerol 3-phosphate O-acyltransferase (n-C14:1), EC 2.3.1.51
   1-tetradec-7-enoyl-sn-glycerol 3-phosphate + Cis-tetradec-7-enoyl-[acyl-carrier protein] (n-C14:1) => Acyl carrier protein + 1,2-ditetradec-7-enoyl-sn-glycerol 3-phosphate  (cytosol)

16. Acyl-(acyl carrier protein):phosphate acyltransferase (C16:0)
   H+ + Palmitoyl-ACP (n-C16:0ACP) + Phosphate => Acyl carrier protein + Hexadecanoyl-phosphate (n-C16:0)  (cytosol)
   Genes: KRK72035_1

17. Acyl-phosphate:glycerol-3-phosphate acyltransferase (C16:0)
   Glycerol 3-phosphate + Hexadecanoyl-phosphate (n-C16:0) => 1-hexadecanoyl-sn-glycerol 3-phosphate + H+ + Phosphate  (cytosol)
   Genes: KRK72317_1

18. 1-hexadecanoyl-sn-glycerol 3-phosphate O-acyltransferase (n-C16:0), EC 2.3.1.51
   1-hexadecanoyl-sn-glycerol 3-phosphate + Palmitoyl-ACP (n-C16:0ACP) => Acyl carrier protein + 1,2-dihexadecanoyl-sn-glycerol 3-phosphate  (cytosol)

19. CDP-diacylglycerol synthetase (n-C16:0), EC 2.7.7.41
   CTP + H+ + 1,2-dihexadecanoyl-sn-glycerol 3-phosphate => CDP-1,2-dihexadecanoylglycerol + Diphosphate  (cytosol)
   Genes: KRK70272_1

20. CDPPT160
   CDP-1,2-dihexadecanoylglycerol + Myo-Inositol => CMP + H+ + Phosphatidyl 1D myo inositol  (cytosol)

21. Phosphatidylserine syntase (n-C16:0), EC 2.7.8.8
   CDP-1,2-dihexadecanoylglycerol + L-Serine => CMP + H+ + Phosphatidylserine (dihexadecanoyl, n-C16:0)  (cytosol)

22. Phosphatidylserine decarboxylase (n-C16:0), EC 4.1.1.65
   H+ + Phosphatidylserine (dihexadecanoyl, n-C16:0) => CO2 + Phosphatidylethanolamine (dihexadecanoyl, n-C16:0)  (cytosol)

23. Acylphosphatase (C16:0)
   H2O + Hexadecanoyl-phosphate (n-C16:0) => 2 H+ + Hexadecanoate (n-C16:0) + Phosphate  (cytosol)
   Genes: KRK71539_1

24. Acyl-(acyl carrier protein):phosphate acyltransferase (C16:1)
   H+ + Cis-hexadec-9-enoyl-[acyl-carrier protein] (n-C16:1) + Phosphate => Acyl carrier protein + Hexadecanoyl-phosphate (n-C16:1)  (cytosol)
   Genes: KRK72035_1

25. Acylphosphatase (C16:1)
   H2O + Hexadecanoyl-phosphate (n-C16:1) => 2 H+ + Hexadecenoate (n-C16:1) + Phosphate  (cytosol)
   Genes: KRK71539_1

26. Acyl-(acyl carrier protein):phosphate acyltransferase (C18:0)
   H+ + Octadecanoyl-ACP (n-C18:0ACP) + Phosphate => Acyl carrier protein + Octadecanoyl-phosphate (n-C18:0)  (cytosol)
   Genes: KRK72035_1

27. Acyl-phosphate:glycerol-3-phosphate acyltransferase (C18:0)
   Glycerol 3-phosphate + Octadecanoyl-phosphate (n-C18:0) => 1-octadecanoyl-sn-glycerol 3-phosphate + H+ + Phosphate  (cytosol)
   Genes: KRK72317_1

28. 1-octadecanoyl-sn-glycerol 3-phosphate O-acyltransferase (n-C18:0), EC 2.3.1.51
   1-octadecanoyl-sn-glycerol 3-phosphate + Octadecanoyl-ACP (n-C18:0ACP) => Acyl carrier protein + 1,2-dioctadecanoyl-sn-glycerol 3-phosphate  (cytosol)

29. CDP-diacylglycerol synthetase (n-C18:0), EC 2.7.7.41
   CTP + H+ + 1,2-dioctadecanoyl-sn-glycerol 3-phosphate => CDP-1,2-dioctadecanoylglycerol + Diphosphate  (cytosol)
   Genes: KRK70272_1

30. Phosphatidylserine syntase (n-C18:0), EC 2.7.8.8
   CDP-1,2-dioctadecanoylglycerol + L-Serine => CMP + H+ + Phosphatidylserine (dioctadecanoyl, n-C18:0)  (cytosol)

31. Phosphatidylserine decarboxylase (n-C18:0), EC 4.1.1.65
   H+ + Phosphatidylserine (dioctadecanoyl, n-C18:0) => CO2 + Phosphatidylethanolamine (dioctadecanoyl, n-C18:0)  (cytosol)

32. Phosphatidate phosphatase (n-C18:0)
   H2O + 1,2-dioctadecanoyl-sn-glycerol 3-phosphate => 1,2-Diacyl-sn-glycerol (dioctadecanoyl, n-C18:0) + Phosphate  (cytosol)

33. Diacylglycerol kinase (n-C18:0)
   1,2-Diacyl-sn-glycerol (dioctadecanoyl, n-C18:0) + ATP => ADP + H+ + 1,2-dioctadecanoyl-sn-glycerol 3-phosphate  (cytosol)
   Genes: KRK71645_1 or KRK72213_1

34. Acylphosphatase (C18:0)
   H2O + Octadecanoyl-phosphate (n-C18:0) => 2 H+ + Octadecanoate (n-C18:0) + Phosphate  (cytosol)
   Genes: KRK71539_1

35. Acyl-(acyl carrier protein):phosphate acyltransferase (C18:1)
   H+ + Cis-octadec-11-enoyl-[acyl-carrier protein] (n-C18:1) + Phosphate => Acyl carrier protein + Octadecanoyl-phosphate (n-C18:1)  (cytosol)
   Genes: KRK72035_1

36. Acylphosphatase (C18:1)
   H2O + Octadecanoyl-phosphate (n-C18:1) => 2 H+ + Octadecenoate (n-C18:1) + Phosphate  (cytosol)
   Genes: KRK71539_1

37. Diacylglycerol kinase (n-C16:0), EC 2.7.1.107
   1,2-Diacyl-sn-glycerol (dihexadecanoyl, n-C16:0) + ATP => ADP + H+ + 1,2-dihexadecanoyl-sn-glycerol 3-phosphate  (cytosol)
   Genes: KRK71645_1 or KRK72213_1

38. Lysophospholipase L2 (2-acylglycerophosphotidate, n-C14:1), EC 3.1.1.5
   2-tetradec-7-enoyl-sn-glycerol 3-phosphate + H2O => Glycerol 3-phosphate + 2 H+ + Tetradecenoate (n-C14:1)  (cytosol)

39. Glycerol-3-phosphate acyltransferase (C12:0), EC 2.3.1.15
   Dodecanoyl-ACP (n-C12:0ACP) + Glycerol 3-phosphate => 1-dodecanoyl-sn-glycerol 3-phosphate + Acyl carrier protein  (cytosol)
   Genes: KRK72035_1

40. Glycerol-3-phosphate acyltransferase (C16:0), EC 2.3.1.15
   Glycerol 3-phosphate + Palmitoyl-ACP (n-C16:0ACP) => 1-hexadecanoyl-sn-glycerol 3-phosphate + Acyl carrier protein  (cytosol)
   Genes: KRK72035_1 or KRK72317_1

41. Glycerol-3-phosphate acyltransferase (C18:0), EC 2.3.1.15
   Glycerol 3-phosphate + Octadecanoyl-ACP (n-C18:0ACP) => 1-octadecanoyl-sn-glycerol 3-phosphate + Acyl carrier protein  (cytosol)
   Genes: KRK72035_1 or KRK72317_1

42. Glycerol-3-phosphate dehydrogenase (NAD), EC 1.1.1.94
   Glycerol 3-phosphate + Nicotinamide adenine dinucleotide <=> Dihydroxyacetone phosphate + H+ + Nicotinamide adenine dinucleotide - reduced  (cytosol)
   Genes: KRK70063_1

43. Glycerol 3 phosphate dehydrogenase  menaquinone 7
   Glycerol 3-phosphate + Menaquinone 7 => Dihydroxyacetone phosphate + Menaquinol 7  (cytosol)
   Genes: KRK71986_1

44. Lysophospholipase L2 (2-acylglycerophosphotidate, n-C16:0), EC 3.1.1.5
   2-hexadecanoyl-sn-glycerol 3-phosphate + H2O => Glycerol 3-phosphate + 2 H+ + Hexadecanoate (n-C16:0)  (cytosol)

45. Lysophospholipase L2 (2-acylglycerophosphotidate, n-C18:0), EC 3.1.1.5
   2-octadecanoyl-sn-glycerol 3-phosphate + H2O => Glycerol 3-phosphate + 2 H+ + Octadecanoate (n-C18:0)  (cytosol)

46. Lysophospholipase L2 (2-acylglycerophosphoethanolamine, n-C12:0)
   2-Acyl-sn-glycero-3-phosphoethanolamine (n-C12:0) + H2O => Dodecanoate (n-C12:0) + Sn-Glycero-3-phosphoethanolamine + H+  (cytosol)

47. Glycerophosphodiester phosphodiesterase (Glycerophosphoethanolamine), EC 3.1.4.46
   Sn-Glycero-3-phosphoethanolamine + H2O => Ethanolamine + Glycerol 3-phosphate + H+  (cytosol)
   Genes: KRK71233_1

48. Lysophospholipase L2 (2-acylglycerophosphoethanolamine, n-C16:0), EC 3.1.1.5
   2-Acyl-sn-glycero-3-phosphoethanolamine (n-C16:0) + H2O => Sn-Glycero-3-phosphoethanolamine + H+ + Hexadecanoate (n-C16:0)  (cytosol)
   Genes: KRK71581_1

49. Lysophospholipase L2 (2-acylglycerophosphoethanolamine, n-C18:0), EC 3.1.1.5
   2-Acyl-sn-glycero-3-phosphoethanolamine (n-C18:0) + H2O => Sn-Glycero-3-phosphoethanolamine + H+ + Octadecanoate (n-C18:0)  (cytosol)
   Genes: KRK71581_1

50. Lysophospholipase L2 (2-acylglycerophosphoglycerol, n-C12:0)
   2-Acyl-sn-glycero-3-phosphoglycerol (n-C12:0) + H2O => Dodecanoate (n-C12:0) + Glycerophosphoglycerol + H+  (cytosol)

51. Glycerophosphodiester phosphodiesterase (Glycerophosphoglycerol), EC 3.1.4.46
   Glycerophosphoglycerol + H2O => Glycerol + Glycerol 3-phosphate + H+  (cytosol)
   Genes: KRK71233_1

52. Phosphatidylglycerol phosphate phosphatase (periplasm, n-C14:0), EC 3.1.3.27
   H2O + Phosphatidylglycerophosphate (didodecanoyl, n-C12:0) => Phosphatidylglycerol (didodecanoyl, n-C12:0) + Phosphate  (periplasm)

53. Phospholipase A1 (phosphatidylglycerol, n-C12:0) (periplasm)
   H2O + Phosphatidylglycerol (didodecanoyl, n-C12:0) => 2-Acyl-sn-glycero-3-phosphoglycerol (n-C12:0) + Dodecanoate (n-C12:0) + H+  (periplasm)

54. Phospholipase A1 (phosphatidate, n-C14:1) (periplasm), EC 3.1.1.32
   H2O + 1,2-ditetradec-7-enoyl-sn-glycerol 3-phosphate => 2-tetradec-7-enoyl-sn-glycerol 3-phosphate + Tetradecenoate (n-C14:1)  (periplasm)

55. Phospholipase A1 (phosphatidate, n-C16:0) (periplasm), EC 3.1.1.32
   H2O + 1,2-dihexadecanoyl-sn-glycerol 3-phosphate => 2-hexadecanoyl-sn-glycerol 3-phosphate + Hexadecanoate (n-C16:0)  (periplasm)

56. Phospholipase A1 (phosphatidate, n-C18:0) (periplasm), EC 3.1.1.32
   H2O + 1,2-dioctadecanoyl-sn-glycerol 3-phosphate => 2-octadecanoyl-sn-glycerol 3-phosphate + Octadecanoate (n-C18:0)  (periplasm)

57. Phospholipase A1 (phosphatidylethanolamine, n-C12:0) (periplasm)
   H2O + Phosphatidylethanolamine (didodecanoyl, n-C12:0) => 2-Acyl-sn-glycero-3-phosphoethanolamine (n-C12:0) + Dodecanoate (n-C12:0) + H+  (periplasm)

58. Phospholipase A1 (phosphatidylethanolamine, n-C14:0) (periplasm)
   H2O + Phosphatidylethanolamine (ditetradecanoyl, n-C14:0) => 2-Acyl-sn-glycero-3-phosphoethanolamine (n-C14:0) + H+ + Tetradecanoate (n-C14:0)  (periplasm)

59. Phospholipase A1 (phosphatidylethanolamine, n-C16:0) (periplasm), EC 3.1.1.32
   H2O + Phosphatidylethanolamine (dihexadecanoyl, n-C16:0) => 2-Acyl-sn-glycero-3-phosphoethanolamine (n-C16:0) + H+ + Hexadecanoate (n-C16:0)  (periplasm)

60. Phospholipase A1 (phosphatidylethanolamine, n-C18:0) (periplasm), EC 3.1.1.32
   H2O + Phosphatidylethanolamine (dioctadecanoyl, n-C18:0) => 2-Acyl-sn-glycero-3-phosphoethanolamine (n-C18:0) + H+ + Octadecanoate (n-C18:0)  (periplasm)

61. Sulfite reductase
   5 H+ + 3 Nicotinamide adenine dinucleotide - reduced + Sulfite => 3 H2O + Hydrogen sulfide + 3 Nicotinamide adenine dinucleotide  (cytosol)

62. CDP-Diacylglycerol pyrophostatase (n-C16:1), EC 3.6.1.26
   CDP-1,2-dihexadec-9-enoylglycerol + H2O => CMP + 2 H+ + 1,2-dihexadec-9-enoyl-sn-glycerol 3-phosphate  (cytosol)

63. CDP-diacylglycerol synthetase (n-C16:1), EC 2.7.7.41
   CTP + H+ + 1,2-dihexadec-9-enoyl-sn-glycerol 3-phosphate => CDP-1,2-dihexadec-9-enoylglycerol + Diphosphate  (cytosol)
   Genes: KRK70272_1

64. Phosphatidate phosphatase (n-C16:1)
   H2O + 1,2-dihexadec-9-enoyl-sn-glycerol 3-phosphate => 1,2-Diacyl-sn-glycerol (dihexadec-9-enoyl, n-C16:1) + Phosphate  (cytosol)

65. Diacylglycerol kinase (n-C16:1)
   1,2-Diacyl-sn-glycerol (dihexadec-9-enoyl, n-C16:1) + ATP => ADP + H+ + 1,2-dihexadec-9-enoyl-sn-glycerol 3-phosphate  (cytosol)
   Genes: KRK71645_1 or KRK72213_1

Subsystem: Glycerophospholipid metabolism